A KEGG organism pathway
Organism: Vibrio chagasii YSX05
The steps and any description are KEGG's general ones. This genome's genes are matched to them by orthology.
Only part of this genome's gene assignments is listed here.

[Reaction sequence 1 (genes listed for only part of it)]
(1) D-Fructose 6-phosphate + D-Glyceraldehyde 3-phosphate <=> D-Erythrose 4-phosphate + D-Xylulose 5-phosphate (R01067, EC 2.2.1.1). Catalysed by transketolase: tkt (L0991_16605).
(2) D-Erythrose 4-phosphate + D-Fructose 6-phosphate <=> Sedoheptulose 7-phosphate + D-Glyceraldehyde 3-phosphate. Reaction R08575.
(3) Sedoheptulose 7-phosphate + D-Glyceraldehyde 3-phosphate <=> D-Ribose 5-phosphate + D-Xylulose 5-phosphate (R01641, EC 2.2.1.1). Catalysed by transketolase: tkt.
(4) D-Xylulose 5-phosphate <=> D-Ribulose 5-phosphate. Reaction R01529.
(5) D-Ribulose 5-phosphate <=> D-Ribose 5-phosphate. D-Ribose 5-phosphate <=> D-Ribulose 5-phosphate (R01056, EC 5.3.1.6). Catalysed by ribose 5-phosphate isomerase A: rpiA (L0991_00055).

[Reaction sequence 2]
(1) Nitrate => Nitrite. Nitrite + Acceptor + H2O <=> Nitrate + Reduced acceptor (R00798, EC 1.7.99.-). Catalysed by nitrate reductase (cytochrome): napA (L0991_16035). Alternatively: 2 Ferrocytochrome + Nitrate <=> 2 Ferricytochrome + Nitrite + H2O (R03071, EC 1.9.6.1). Catalysed by nitrate reductase (cytochrome): napA.
(2) Nitrite <=> Ammonia. Ammonia + 2 H2O + 6 Ferricytochrome c <=> Nitrite + 6 Ferrocytochrome c + 6 H+ (R05712, EC 1.7.2.2). Catalysed by nitrite reductase (cytochrome c-552): nrfA (L0991_04005).

[Reaction sequence 3 (genes listed for only part of it)]
(1) beta-D-Glucose 6-phosphate <=> D-Glucono-1,5-lactone 6-phosphate. Reaction R02736 or R10907.
(2) D-Glucono-1,5-lactone 6-phosphate <=> 6-Phospho-D-gluconate. Reaction R02035.
(3) 6-Phospho-D-gluconate <=> D-Ribulose 5-phosphate. 6-Phospho-D-gluconate + NADP+ <=> D-Ribulose 5-phosphate + CO2 + NADPH + H+ (R01528, EC 1.1.1.44). Catalysed by 6-phosphogluconate dehydrogenase: gnd (L0991_04730). Alternatively: 6-Phospho-D-gluconate + NAD+ <=> D-Ribulose 5-phosphate + CO2 + NADH + H+ (R10221, EC 1.1.1.343). Catalysed by 6-phosphogluconate dehydrogenase: gnd.
(4) D-Ribulose 5-phosphate <=> D-Xylulose 5-phosphate. Reaction R01529.
(5) From the product of step 3: D-Ribulose 5-phosphate <=> D-Ribose 5-phosphate. Reaction R01056 (rpiA), as in step 5 of reaction sequence 1.
(6) D-Ribose 5-phosphate + D-Xylulose 5-phosphate <=> Sedoheptulose 7-phosphate + D-Glyceraldehyde 3-phosphate. Reaction R01641 (tkt), as in step 3 of reaction sequence 1.
(7) Sedoheptulose 7-phosphate + D-Glyceraldehyde 3-phosphate <=> D-Erythrose 4-phosphate + D-Fructose 6-phosphate. Reaction R08575.
(8) D-Erythrose 4-phosphate + D-Xylulose 5-phosphate <=> D-Fructose 6-phosphate + D-Glyceraldehyde 3-phosphate. Reaction R01067 (tkt), as in step 1 of reaction sequence 1.
(9) D-Fructose 6-phosphate <=> alpha-D-Glucose 6-phosphate. Reaction R13199.
(10) alpha-D-Glucose 6-phosphate <=> beta-D-Glucose 6-phosphate. Reaction R02739.

[Reaction sequence 4 (genes listed for only part of it)]
(1) Phosphoenolpyruvate <=> Oxaloacetate. Orthophosphate + Oxaloacetate <=> H2O + Phosphoenolpyruvate + CO2 (R00345, EC 4.1.1.31). Catalysed by phosphoenolpyruvate carboxylase: ppc (L0991_22870).
(2) Oxaloacetate <=> L-Aspartate. Reaction R00355.
(3) L-Aspartate <=> Oxaloacetate. Reaction R00355.
(4) Oxaloacetate <=> Phosphoenolpyruvate. ATP + Oxaloacetate <=> ADP + Phosphoenolpyruvate + CO2 (R00341, EC 4.1.1.49). Catalysed by phosphoenolpyruvate carboxykinase (ATP): pckA (L0991_12820).

[Further reactions]
  Acetyl-CoA <=> Malonyl-CoA. ATP + Acetyl-CoA + HCO3- <=> ADP + Orthophosphate + Malonyl-CoA (R00742, EC 6.4.1.2). Catalysed by acetyl-CoA carboxylase, biotin carboxylase subunit: accC (L0991_23145); acetyl-CoA carboxylase carboxyl transferase subunit beta: accD (L0991_02250).
  3-Hydroxypropionyl-CoA <=> Propenoyl-CoA. 3-Hydroxypropionyl-CoA <=> Propenoyl-CoA + H2O (R03045, EC 4.2.1.17). Catalysed by 3-hydroxyacyl-CoA dehydrogenase / enoyl-CoA hydratase / 3-hydroxybutyryl-CoA epimerase: fadJ (L0991_09185); 3-hydroxyacyl-CoA dehydrogenase / enoyl-CoA hydratase / 3-hydroxybutyryl-CoA epimerase / enoyl-CoA isomerase: fadB (L0991_13220).
  Succinate <=> Fumarate. Quinone + Succinate <=> Hydroquinone + Fumarate (R02164, EC 1.3.5.1). Catalysed by succinate dehydrogenase flavoprotein subunit: frdA (L0991_12175); succinate dehydrogenase subunit C: frdC (L0991_12185); succinate dehydrogenase subunit D: frdD (L0991_12190).
  Crotonoyl-CoA <=> (S)-3-Hydroxybutanoyl-CoA. (S)-3-Hydroxybutanoyl-CoA <=> Crotonoyl-CoA + H2O (R03026, EC 4.2.1.17). Catalysed by 3-hydroxyacyl-CoA dehydrogenase / enoyl-CoA hydratase / 3-hydroxybutyryl-CoA epimerase: fadJ; 3-hydroxyacyl-CoA dehydrogenase / enoyl-CoA hydratase / 3-hydroxybutyryl-CoA epimerase / enoyl-CoA isomerase: fadB.
  (S)-3-Hydroxybutanoyl-CoA <=> Acetoacetyl-CoA. (S)-3-Hydroxybutanoyl-CoA + NAD+ <=> Acetoacetyl-CoA + NADH + H+ (R01975, EC 1.1.1.35). Catalysed by 3-hydroxyacyl-CoA dehydrogenase / enoyl-CoA hydratase / 3-hydroxybutyryl-CoA epimerase: fadJ; 3-hydroxyacyl-CoA dehydrogenase / enoyl-CoA hydratase / 3-hydroxybutyryl-CoA epimerase / enoyl-CoA isomerase: fadB.
  Acetoacetyl-CoA <=> Acetyl-CoA. 2 Acetyl-CoA <=> CoA + Acetoacetyl-CoA (R00238, EC 2.3.1.16). Catalysed by acetyl-CoA acyltransferase: fadI (L0991_09190), fadA (L0991_13225).
  Acetaldehyde <=> Acetyl-CoA. Acetaldehyde + CoA + NAD+ <=> Acetyl-CoA + NADH + H+ (R00228, EC 1.2.1.10). Catalysed by acetaldehyde dehydrogenase / alcohol dehydrogenase: adhE (L0991_02485).
  Succinate <=> Succinyl-CoA. ATP + Succinate + CoA <=> ADP + Orthophosphate + Succinyl-CoA (R00405, EC 6.2.1.5). Catalysed by succinyl-CoA synthetase alpha subunit: sucD (L0991_02040); succinyl-CoA synthetase beta subunit: sucC (L0991_02035).
  Isocitrate <=> cis-Aconitate. Isocitrate <=> cis-Aconitate + H2O (R01900, EC 4.2.1.3). Catalysed by aconitate hydratase 2 / 2-methylisocitrate dehydratase: acnB (L0991_00570).
  cis-Aconitate <=> Citrate. Citrate <=> cis-Aconitate + H2O (R01325, EC 4.2.1.3). Catalysed by aconitate hydratase 2 / 2-methylisocitrate dehydratase: acnB.
  Oxaloacetate + Acetyl-CoA <=> Citrate. Citrate + CoA <=> Acetyl-CoA + H2O + Oxaloacetate (R00351, EC 2.3.3.5). Catalysed by 2-methylcitrate synthase: prpC (L0991_04905).
  2-Oxoglutarate <=> L-Glutamate. L-Glutamate + NADP+ + H2O <=> 2-Oxoglutarate + Ammonia + NADPH + H+ (R00248, EC 1.4.1.13). Catalysed by glutamate synthase (NADPH) large chain: gltB (L0991_11055).
  D-Glyceraldehyde 3-phosphate <=> Glycerone phosphate (R01015, EC 5.3.1.1). Catalysed by triosephosphate isomerase (TIM): tpiA (L0991_22985).
  D-Fructose 1,6-bisphosphate <=> D-Fructose 6-phosphate. D-Fructose 1,6-bisphosphate + H2O <=> D-Fructose 6-phosphate + Orthophosphate (R00762, EC 3.1.3.11). Catalysed by fructose-1,6-bisphosphatase II: glpX (L0991_22950).
  (S)-2-Hydroxyglutarate <=> 2-Oxoglutarate. (S)-2-Hydroxyglutarate + Quinone <=> 2-Oxoglutarate + Hydroquinone (R12217, EC 1.1.5.13). Catalysed by (S)-2-hydroxyglutarate dehydrogenase: lhgO (L0991_18765).
  5-Carboxy-2-pentenoyl-CoA <=> (3S)-3-Hydroxyadipyl-CoA. 5-Carboxy-2-pentenoyl-CoA + H2O <=> (3S)-3-Hydroxyadipyl-CoA (R06942, EC 4.2.1.17). Catalysed by 3-hydroxyacyl-CoA dehydrogenase / enoyl-CoA hydratase / 3-hydroxybutyryl-CoA epimerase: fadJ; 3-hydroxyacyl-CoA dehydrogenase / enoyl-CoA hydratase / 3-hydroxybutyryl-CoA epimerase / enoyl-CoA isomerase: fadB.
  (3S)-3-Hydroxyadipyl-CoA <=> 3-Oxoadipyl-CoA. (3S)-3-Hydroxyadipyl-CoA + NAD+ <=> 3-Oxoadipyl-CoA + NADH + H+ (R06941, EC 1.1.1.35). Catalysed by 3-hydroxyacyl-CoA dehydrogenase / enoyl-CoA hydratase / 3-hydroxybutyryl-CoA epimerase: fadJ; 3-hydroxyacyl-CoA dehydrogenase / enoyl-CoA hydratase / 3-hydroxybutyryl-CoA epimerase / enoyl-CoA isomerase: fadB.
  3-Oxoadipyl-CoA <=> Succinyl-CoA. Succinyl-CoA + Acetyl-CoA <=> CoA + 3-Oxoadipyl-CoA (R00829, EC 2.3.1.16). Catalysed by acetyl-CoA acyltransferase: fadI, fadA.
  Acetyl phosphate <=> Acetyl-CoA. Acetyl-CoA + Orthophosphate <=> CoA + Acetyl phosphate (R00230, EC 2.3.1.8). Catalysed by phosphate acetyltransferase: pta (L0991_02660).
  Acetate <=> Acetyl-CoA. ATP + Acetate + CoA <=> AMP + Diphosphate + Acetyl-CoA (R00235, EC 6.2.1.1). Catalysed by acetyl-CoA synthetase: acs (L0991_23130).
  10-Formyltetrahydrofolate <=> 5,10-Methenyltetrahydrofolate. 5,10-Methenyltetrahydrofolate + H2O <=> 10-Formyltetrahydrofolate + H+ (R01655, EC 3.5.4.9). Catalysed by methylenetetrahydrofolate dehydrogenase (NADP+) / methenyltetrahydrofolate cyclohydrolase: folD (L0991_02185).
  5,10-Methenyltetrahydrofolate <=> 5,10-Methylenetetrahydrofolate. 5,10-Methylenetetrahydrofolate + NADP+ <=> 5,10-Methenyltetrahydrofolate + NADPH (R01220, EC 1.5.1.5). Catalysed by methylenetetrahydrofolate dehydrogenase (NADP+) / methenyltetrahydrofolate cyclohydrolase: folD.
  L-Aspartate <=> 4-Phospho-L-aspartate. ATP + L-Aspartate <=> ADP + 4-Phospho-L-aspartate (R00480, EC 2.7.2.4). Catalysed by aspartate kinase: lysC (L0991_11815); bifunctional aspartokinase / homoserine dehydrogenase 1: thrA (L0991_11005).
  2-Dehydro-3-deoxy-6-phospho-D-gluconate <=> Pyruvate + D-Glyceraldehyde 3-phosphate. 2-Dehydro-3-deoxy-6-phospho-D-gluconate <=> D-Glyceraldehyde 3-phosphate + Pyruvate (R05605, EC 4.1.2.14). Catalysed by 2-dehydro-3-deoxyphosphogluconate aldolase / (4S)-4-hydroxy-2-oxoglutarate aldolase: L0991_18560.
  D-Fructose 6-phosphate <=> D-Fructose 1,6-bisphosphate. ATP + D-Fructose 6-phosphate <=> ADP + D-Fructose 1,6-bisphosphate (R00756, EC 2.7.1.11). Catalysed by 6-phosphofructokinase 1: pfkA (L0991_22990).
  Sulfate <=> Adenylyl sulfate. ATP + Sulfate <=> Diphosphate + Adenylyl sulfate (R00529, EC 2.7.7.4). Catalysed by sulfate adenylyltransferase subunit 2: cysD (L0991_12275), cysD (L0991_22390).
  Adenylyl sulfate <=> 3'-Phosphoadenylyl sulfate. ATP + Adenylyl sulfate <=> ADP + 3'-Phosphoadenylyl sulfate (R00509, EC 2.7.1.25). Catalysed by adenylylsulfate kinase: cysC (L0991_22375).
  Sulfite <=> Hydrogen sulfide. Hydrogen sulfide + 3 NADP+ + 3 H2O <=> Sulfite + 3 NADPH + 3 H+ (R00858, EC 1.8.1.2). Catalysed by sulfite reductase (NADPH) hemoprotein beta-component: cysI (L0991_11905).
  2-Methylcitrate <=> 2-Methyl-trans-aconitate. 2-Methylcitrate <=> 2-Methyl-trans-aconitate + H2O (R11263, EC 4.2.1.117). Catalysed by 2-methylcitrate dehydratase (2-methyl-trans-aconitate forming): acnD (L0991_04910).
  (Z)-But-2-ene-1,2,3-tricarboxylate <=> (2S,3R)-3-Hydroxybutane-1,2,3-tricarboxylate. (2S,3R)-3-Hydroxybutane-1,2,3-tricarboxylate <=> (Z)-But-2-ene-1,2,3-tricarboxylate + H2O (R04425, EC 4.2.1.99). Catalysed by aconitate hydratase 2 / 2-methylisocitrate dehydratase: acnB.
  Pyruvate <=> Phosphoenolpyruvate. ATP + Pyruvate <=> ADP + Phosphoenolpyruvate (R00200, EC 2.7.1.40). Catalysed by pyruvate kinase: pyk (L0991_02860), pykF (L0991_11445).
  Pyruvate <=> Acetyl-CoA. Pyruvate + CoA + NAD+ <=> Acetyl-CoA + CO2 + NADH + H+ (R00209, EC 1.2.1.104). Catalysed by pyruvate dehydrogenase E1 component: aceE (L0991_00475).
  Pyruvate <=> Acetyl-CoA. Acetyl-CoA + Formate <=> CoA + Pyruvate (R00212, EC 2.3.1.54). Catalysed by formate C-acetyltransferase: pflB (L0991_02940).
  L-Glutamate <=> L-Glutamine. 2 L-Glutamate + NADP+ <=> L-Glutamine + 2-Oxoglutarate + NADPH + H+ (R00114, EC 1.4.1.13). Catalysed by glutamate synthase (NADPH) large chain: gltB.
  2-Oxoglutarate <=> Succinyl-CoA. 2-Oxoglutarate + CoA + NAD+ <=> Succinyl-CoA + CO2 + NADH + H+ (R08549, EC 1.2.1.105). Catalysed by 2-oxoglutarate dehydrogenase E1 component: sucA (L0991_02025); 2-oxoglutarate dehydrogenase E2 component (dihydrolipoamide succinyltransferase): odhB (L0991_02030).
  L-Glutamate <=> L-Glutamyl-tRNA(Glu). tRNA(Glu) + L-Glutamate + ATP <=> L-Glutamyl-tRNA(Glu) + Diphosphate + AMP (R05578, EC 6.1.1.17). Catalysed by glutamyl-tRNA synthetase: gltX (L0991_09660).
  L-Glutamyl-tRNA(Glu) <=> (S)-4-Amino-5-oxopentanoate. L-Glutamyl-tRNA(Glu) + NADPH + H+ <=> (S)-4-Amino-5-oxopentanoate + tRNA(Glu) + NADP+ (R04109, EC 1.2.1.70). Catalysed by glutamyl-tRNA reductase: hemA (L0991_09780).
  5-Aminolevulinate <=> Porphobilinogen. 2 5-Aminolevulinate <=> Porphobilinogen + 2 H2O (R00036, EC 4.2.1.24). Catalysed by porphobilinogen synthase: hemB (L0991_12930).
  Porphobilinogen <=> Hydroxymethylbilane. 4 Porphobilinogen + H2O <=> Hydroxymethylbilane + 4 Ammonia (R00084, EC 2.5.1.61). Catalysed by hydroxymethylbilane synthase: hemC (L0991_13875).
  L-Serine <=> O-Acetyl-L-serine. L-Serine + Acetyl-CoA <=> O-Acetyl-L-serine + CoA (R00586, EC 2.3.1.30). Catalysed by serine O-acetyltransferase: cysE (L0991_12480).
  4-Maleylacetoacetate <=> 4-Fumarylacetoacetate (R03181, EC 5.2.1.2). Catalysed by maleylacetoacetate isomerase: maiA (L0991_19290).
  3-Hydroxypimeloyl-CoA <=> 3-Oxopimeloyl-CoA. 3-Hydroxypimeloyl-CoA + NAD+ <=> 3-Oxopimeloyl-CoA + NADH + H+ (R05305, EC 1.1.1.35). Catalysed by 3-hydroxyacyl-CoA dehydrogenase / enoyl-CoA hydratase / 3-hydroxybutyryl-CoA epimerase: fadJ; 3-hydroxyacyl-CoA dehydrogenase / enoyl-CoA hydratase / 3-hydroxybutyryl-CoA epimerase / enoyl-CoA isomerase: fadB.
  3-Oxopimeloyl-CoA <=> Glutaryl-CoA. 3-Oxopimeloyl-CoA + CoA <=> Glutaryl-CoA + Acetyl-CoA (R05586, EC 2.3.1.16). Catalysed by acetyl-CoA acyltransferase: fadI, fadA.
  Allantoate <=> (S)-Ureidoglycolate + Urea. Allantoate + H2O <=> (S)-Ureidoglycolate + Urea (R02422, EC 3.5.3.4). Catalysed by allantoicase: alc (L0991_20345).
  3'-Phosphoadenylyl sulfate <=> Adenylyl sulfate. 3'-Phosphoadenylyl sulfate + H2O <=> Adenylyl sulfate + Orthophosphate (R00508, EC 3.1.3.7). Catalysed by 3'(2'), 5'-bisphosphate nucleotidase: cysQ (L0991_12745).
  O-Phospho-L-serine <=> L-Serine. O-Phospho-L-serine + H2O <=> L-Serine + Orthophosphate (R00582, EC 3.1.3.3). Catalysed by phosphoserine phosphatase: serB (L0991_00905).
  Ethanol <=> Acetaldehyde. Ethanol + NAD+ <=> Acetaldehyde + NADH + H+ (R00754, EC 1.1.1.1). Catalysed by acetaldehyde dehydrogenase / alcohol dehydrogenase: adhE.
  D-Glucose 1-phosphate <=> alpha-D-Glucose 6-phosphate (R00959, EC 5.4.2.2). Catalysed by phosphoglucomutase: pgm (L0991_01985).
  Butanal <=> Butanoyl-CoA. Butanal + CoA + NAD+ <=> Butanoyl-CoA + NADH + H+ (R01172, EC 1.2.1.10). Catalysed by acetaldehyde dehydrogenase / alcohol dehydrogenase: adhE.
  L-Homoserine <=> O-Phospho-L-homoserine. ATP + L-Homoserine <=> ADP + O-Phospho-L-homoserine (R01771, EC 2.7.1.39). Catalysed by homoserine kinase: thrB (L0991_11000).
  L-Threonine <=> Glycine. L-Threonine <=> Glycine + Acetaldehyde (R00751, EC 4.1.2.48). Catalysed by threonine aldolase: ltaE (L0991_15925).
  L-Homoserine <=> L-Aspartate 4-semialdehyde. L-Homoserine + NAD+ <=> L-Aspartate 4-semialdehyde + NADH + H+ (R01773, EC 1.1.1.3). Catalysed by bifunctional aspartokinase / homoserine dehydrogenase 1: thrA.
  L-Homoserine <=> L-Aspartate 4-semialdehyde. L-Homoserine + NADP+ <=> L-Aspartate 4-semialdehyde + NADPH + H+ (R01775, EC 1.1.1.3). Catalysed by bifunctional aspartokinase / homoserine dehydrogenase 1: thrA.
  LL-2,6-Diaminoheptanedioate <=> meso-2,6-Diaminoheptanedioate (R02735, EC 5.1.1.7). Catalysed by diaminopimelate epimerase: dapF (L0991_13900).
  7-Methyl-3-oxo-6-octenoyl-CoA <=> 5-Methylhex-4-enoyl-CoA + Acetyl-CoA. 7-Methyl-3-oxo-6-octenoyl-CoA + CoA <=> 5-Methylhex-4-enoyl-CoA + Acetyl-CoA (R08091, EC 2.3.1.16). Catalysed by acetyl-CoA acyltransferase: fadI, fadA.
  (2E)-5-Methylhexa-2,4-dienoyl-CoA <=> 3-Hydroxy-5-methylhex-4-enoyl-CoA. (2E)-5-Methylhexa-2,4-dienoyl-CoA + H2O <=> 3-Hydroxy-5-methylhex-4-enoyl-CoA (R08093, EC 4.2.1.17). Catalysed by 3-hydroxyacyl-CoA dehydrogenase / enoyl-CoA hydratase / 3-hydroxybutyryl-CoA epimerase: fadJ; 3-hydroxyacyl-CoA dehydrogenase / enoyl-CoA hydratase / 3-hydroxybutyryl-CoA epimerase / enoyl-CoA isomerase: fadB.
  3-Hydroxy-5-methylhex-4-enoyl-CoA <=> 5-Methyl-3-oxo-4-hexenoyl-CoA. 3-Hydroxy-5-methylhex-4-enoyl-CoA + NAD+ <=> 5-Methyl-3-oxo-4-hexenoyl-CoA + NADH + H+ (R08094, EC 1.1.1.35). Catalysed by 3-hydroxyacyl-CoA dehydrogenase / enoyl-CoA hydratase / 3-hydroxybutyryl-CoA epimerase: fadJ; 3-hydroxyacyl-CoA dehydrogenase / enoyl-CoA hydratase / 3-hydroxybutyryl-CoA epimerase / enoyl-CoA isomerase: fadB.
  5-Methyl-3-oxo-4-hexenoyl-CoA <=> 3-Methylcrotonyl-CoA. 5-Methyl-3-oxo-4-hexenoyl-CoA + CoA <=> 3-Methylcrotonyl-CoA + Acetyl-CoA (R08095, EC 2.3.1.16). Catalysed by acetyl-CoA acyltransferase: fadI, fadA.
  2-Aminoethylphosphonate <=> Phosphonoacetaldehyde. 2-Aminoethylphosphonate + Pyruvate <=> Phosphonoacetaldehyde + L-Alanine (R04152, EC 2.6.1.37). Catalysed by 2-aminoethylphosphonate-pyruvate transaminase: phnW (L0991_21780).
  O-Phospho-L-serine <=> 3-Phosphonooxypyruvate. O-Phospho-L-serine + 2-Oxoglutarate <=> 3-Phosphonooxypyruvate + L-Glutamate (R04173, EC 2.6.1.52). Catalysed by phosphoserine aminotransferase: serC (L0991_07415).
  2,3,4,5-Tetrahydrodipicolinate <=> (2S,4S)-4-Hydroxy-2,3,4,5-tetrahydrodipicolinate. 2,3,4,5-Tetrahydrodipicolinate + NAD+ + H2O <=> (2S,4S)-4-Hydroxy-2,3,4,5-tetrahydrodipicolinate + NADH + H+ (R04198, EC 1.17.1.8). Catalysed by 4-hydroxy-tetrahydrodipicolinate reductase: dapB (L0991_11115).
  2,3,4,5-Tetrahydrodipicolinate <=> (2S,4S)-4-Hydroxy-2,3,4,5-tetrahydrodipicolinate. 2,3,4,5-Tetrahydrodipicolinate + NADP+ + H2O <=> (2S,4S)-4-Hydroxy-2,3,4,5-tetrahydrodipicolinate + NADPH + H+ (R04199, EC 1.17.1.8). Catalysed by 4-hydroxy-tetrahydrodipicolinate reductase: dapB.
  2,3,4,5-Tetrahydrodipicolinate <=> N-Succinyl-2-L-amino-6-oxoheptanedioate. Succinyl-CoA + 2,3,4,5-Tetrahydrodipicolinate + H2O <=> CoA + N-Succinyl-2-L-amino-6-oxoheptanedioate (R04365, EC 2.3.1.117). Catalysed by 2,3,4,5-tetrahydropyridine-2,6-dicarboxylate N-succinyltransferase: dapD (L0991_10220).
  trans-3-Chloro-2-propene-1-ol <=> trans-3-Chloroallyl aldehyde. trans-3-Chloro-2-propene-1-ol + NAD+ <=> trans-3-Chloroallyl aldehyde + NADH + H+ (R05233, EC 1.1.1.1). Catalysed by acetaldehyde dehydrogenase / alcohol dehydrogenase: adhE.
  cis-3-Chloro-2-propene-1-ol <=> cis-3-Chloroallyl aldehyde. cis-3-Chloro-2-propene-1-ol + NAD+ <=> cis-3-Chloroallyl aldehyde + NADH + H+ (R05234, EC 1.1.1.1). Catalysed by acetaldehyde dehydrogenase / alcohol dehydrogenase: adhE.
  Benzoylacetyl-CoA <=> Benzoyl-CoA. Benzoylacetyl-CoA + CoA <=> Benzoyl-CoA + Acetyl-CoA (R05506, EC 2.3.1.16). Catalysed by acetyl-CoA acyltransferase: fadI, fadA.
  1-Hydroxymethylnaphthalene <=> 1-Naphthaldehyde. 1-Hydroxymethylnaphthalene + NAD+ <=> 1-Naphthaldehyde + NADH + H+ (R06917, EC 1.1.1.1). Catalysed by acetaldehyde dehydrogenase / alcohol dehydrogenase: adhE.
  (2-Naphthyl)methanol <=> 2-Naphthaldehyde. (2-Naphthyl)methanol + NAD+ <=> 2-Naphthaldehyde + NADH + H+ (R06927, EC 1.1.1.1). Catalysed by acetaldehyde dehydrogenase / alcohol dehydrogenase: adhE.
  3,24-Dioxocholest-4-en-26-oyl-CoA <=> 3-Oxochol-4-en-24-oyl-CoA. 3,24-Dioxocholest-4-en-26-oyl-CoA + CoA <=> 3-Oxochol-4-en-24-oyl-CoA + Propanoyl-CoA (R13467, EC 2.3.1.16). Catalysed by acetyl-CoA acyltransferase: fadI, fadA.
  3,22-Dioxochol-4-en-24-oyl-CoA <=> 3-Oxopregnene-20-carboxyl-CoA. 3,22-Dioxochol-4-en-24-oyl-CoA + CoA <=> 3-Oxopregnene-20-carboxyl-CoA + Acetyl-CoA (R13471, EC 2.3.1.16). Catalysed by acetyl-CoA acyltransferase: fadI, fadA.
  3-[(3aS,4S,5R,7aS)-5-Hydroxy-7a-methyl-1-oxooctahydro-1H-inden-4-yl]-3-oxopropanoyl-CoA <=> (3aS,4S,5R,7aS)-5-Hydroxy-7a-methyl-1-oxooctahydro-1H-indene-4-carboxyl-CoA + Acetyl-CoA. 3-[(3aS,4S,5R,7aS)-5-Hydroxy-7a-methyl-1-oxooctahydro-1H-inden-4-yl]-3-oxopropanoyl-CoA + CoA <=> (3aS,4S,5R,7aS)-5-Hydroxy-7a-methyl-1-oxooctahydro-1H-indene-4-carboxyl-CoA + Acetyl-CoA (R13479, EC 2.3.1.16). Catalysed by acetyl-CoA acyltransferase: fadI, fadA.
  9-Carboxy-6-methyl-3,7-dioxononanoyl-CoA <=> 7-Carboxy-4-methyl-5-oxoheptanoyl-CoA. 9-Carboxy-6-methyl-3,7-dioxononanoyl-CoA + CoA <=> 7-Carboxy-4-methyl-5-oxoheptanoyl-CoA + Acetyl-CoA (R13483, EC 2.3.1.16). Catalysed by acetyl-CoA acyltransferase: fadI, fadA.

[Other genes on the map]
  prpB (L0991_04900): methylisocitrate lyase [K03417; EC 4.1.3.30]
  fdx (L0991_10470): ferredoxin, 2Fe-2S [K04755]

This pathway is Microbial metabolism in diverse environments - Vibrio chagasii YSX05.
KEGG pathway vcg01120
Class: Pathway map

[Modules complete in this genome]
  Pentose phosphate pathway, non-oxidative phase, fructose-6P => ribose-5P (M00007)
  Dissimilatory nitrate reduction, nitrate => ammonia (M00530)
  Phosphate acetyltransferase-acetate kinase pathway, acetyl-CoA => acetate (M00579)
